Valine, leucine and isoleucine degradation in an organism or community that the file does not name
Subsystem of acMicro-1 (celawson87/reverseEcology), a genome-scale metabolic model of an organism or community that the file does not name. It holds 7 reactions and 4 genes.
The model file names no subsystems; reactions are grouped by the subsystem or pathway that their identifiers have in BiGG, VMH, KEGG or MetaCyc, so a group may be only a fragment of its pathway.

1. (S)-3-Hydroxyisobutyryl-CoA hydro-lyase, EC 4.2.1.17
   H2O + Methacrylyl-CoA <-> (S)-3-Hydroxyisobutyryl-CoA  (cytosol)
   Genes: acMicro-1_CDS_711 or acMicro-1_CDS_303

2. (2S,3S)-3-hydroxy-2-methylbutanoyl-CoA:NAD+ oxidoreductase, EC 1.1.1.178, 1.1.1.35
   NAD + 2-methyl-3-hydroxy-butyryl-CoA <-> NADH + H+ + 2-Methylacetoacetyl-CoA  (cytosol)
   Genes: unknown gene and (acMicro-1_CDS_711 or acMicro-1_CDS_303)

3. 3-methylbutanoyl-CoA:enzyme N6-(dihydrolipoyl)lysine, EC 2.3.1.168
   Dihydrolipoamide + Isovaleryl-CoA <-> CoA + S-(3-Methylbutanoyl)-dihydrolipoamide-E  (cytosol)
   Genes: acMicro-1_CDS_239

4. L-Alanine:3-oxopropanoate aminotransferase, EC 2.6.1.18
   L-Alanine + 3-Oxo-2-methylpropanoate <-> Pyruvate + L-3-Amino-isobutyrate  (cytosol)
   Genes: acMicro-1_CDS_415

5. (S)-2-methylbutanoyl-CoA:enzyme N6-(dihydrolipoyl)lysine, EC 2.3.1.168
   Dihydrolipoamide + 2-Methylbutyryl-CoA <-> CoA + S-(2-Methylbutanoyl)-dihydrolipoamide-E  (cytosol)
   Genes: acMicro-1_CDS_239

6. (2S,3S)-3-Hydroxy-2-methylbutanoyl-CoA hydro-liase, EC 4.2.1.17
   2-methyl-3-hydroxy-butyryl-CoA <-> H2O + Tiglyl-CoA  (cytosol)
   Genes: acMicro-1_CDS_711 or acMicro-1_CDS_303

7. 2-methylpropanoyl-CoA:enzyme N6-(dihydrolipoyl)lysine, EC 2.3.1.168
   Dihydrolipoamide + Isobutyryl-CoA <-> CoA + S-(2-Methylpropionyl)-dihydrolipoamide  (cytosol)
   Genes: acMicro-1_CDS_239